Glycerolipid metabolism in an organism or community that the file does not name
Subsystem of BR_LR_Cellulose (itsamit/BovineGut), a genome-scale metabolic model of an organism or community that the file does not name. It holds 4 reactions and 6 genes.
The model file names no subsystems; reactions are grouped by the subsystem or pathway that their identifiers have in BiGG, VMH, KEGG or MetaCyc, so a group may be only a fragment of its pathway.

- NAD + Glycerol ⇌ NADH + H+ + D-Glyceraldehyde in the c0br. Glycerol:NAD+ oxidoreductase (EC 1.1.1.-, 1.1.1.1, 1.1.1.21), encoded by fig|6666666.1104739.peg.953.
- NAD + Glycerol ⇌ Glycerone + NADH + H+ in the c0lr. glycerol NAD plus 2 oxidoreductase (EC 1.1.1.6), encoded by fig|6666666.1104740.peg.526 or fig|6666666.1104740.peg.526.
- ATP + Glycerone ⇌ ADP + H+ + Glycerone-phosphate in the c0lr. ATP:glycerone phosphotransferase (EC 2.7.1.29), encoded by fig|6666666.1104740.peg.1673.
- NAD + Glycerol ⇌ NADH + H+ + D-Glyceraldehyde in the c0lr. Glycerol:NAD+ oxidoreductase (EC 1.1.1.-, 1.1.1.1, 1.1.1.21), encoded by fig|6666666.1104740.peg.1872 or fig|6666666.1104740.peg.721 or fig|6666666.1104740.peg.1532.

Genes: fig|6666666.1104739.peg.953, fig|6666666.1104740.peg.526, fig|6666666.1104740.peg.1872, fig|6666666.1104740.peg.721, fig|6666666.1104740.peg.1532, fig|6666666.1104740.peg.1673